A KEGG organism pathway
Organism: Vibrio anguillarum NB10 (Prokaryotes > Bacteria > other Gammaproteobacteria > Vibrio) (part 3 of 8)
Derived from the reference map by orthology, which does not show that the pathway is active here.

Reaction sequence 18
(4) 3-Phospho-D-glycerate <=> 3-Phospho-D-glyceroyl phosphate. ATP + 3-Phospho-D-glycerate <=> ADP + 3-Phospho-D-glyceroyl phosphate (R01512, EC 2.7.2.3). Catalysed by phosphoglycerate kinase: pgk (VANGNB10_cI0349).
(5) 3-Phospho-D-glyceroyl phosphate <=> D-Glyceraldehyde 3-phosphate. D-Glyceraldehyde 3-phosphate + Orthophosphate + NAD+ <=> 3-Phospho-D-glyceroyl phosphate + NADH + H+ (R01061, EC 1.2.1.12). Catalysed by glyceraldehyde 3-phosphate dehydrogenase (phosphorylating): gap (VANGNB10_cI0936c), gapA-2 (VANGNB10_cII0186c).
(6) D-Glyceraldehyde 3-phosphate <=> Glycerone phosphate (R01015, EC 5.3.1.1). Catalysed by triosephosphate isomerase (TIM): tpiA (VANGNB10_cI2420).
(7) Glycerone phosphate + D-Glyceraldehyde 3-phosphate <=> D-Fructose 1,6-bisphosphate. D-Fructose 1,6-bisphosphate <=> Glycerone phosphate + D-Glyceraldehyde 3-phosphate (R01068, EC 4.1.2.13). Catalysed by fructose-bisphosphate aldolase, class II: fbaA (VANGNB10_cI0350).
(8) D-Fructose 1,6-bisphosphate <=> D-Fructose 6-phosphate. D-Fructose 1,6-bisphosphate + H2O <=> D-Fructose 6-phosphate + Orthophosphate (R00762, EC 3.1.3.11). Catalysed by fructose-1,6-bisphosphatase II: glpX (VANGNB10_cI2436); fructose-1,6-bisphosphatase I: fbp (VANGNB10_cI2297).

Reaction sequence 19
(1) Chorismate <=> 4-Hydroxybenzoate. Reaction R01302 (ubiC), as in step 1 of reaction sequence 15.
(2) 4-Hydroxybenzoate + all-trans-Polyprenyl diphosphate <=> 4-Hydroxy-3-polyprenylbenzoate. Reaction R05000 (ubiA), as in step 2 of reaction sequence 15.
(3) 4-Hydroxy-3-polyprenylbenzoate <=> 2-Polyprenylphenol. Reaction R04985 (ubiD, VANGNB10_cI2295c), as in step 3 of reaction sequence 15.
(4) 2-Polyprenylphenol <=> 2-Polyprenyl-6-hydroxyphenol. 2-Polyprenylphenol + Prephenate + Acceptor <=> 2-Polyprenyl-6-hydroxyphenol + Phenylpyruvate + CO2 + Reduced acceptor (R13439, EC 1.97.1.15). Catalysed by 2-(all-trans-polyprenyl)phenol 6-hydroxylase (prephenate) UbiU: VANGNB10_cI0551c; 2-(all-trans-polyprenyl)phenol 6-hydroxylase (prephenate) UbiV: VANGNB10_cI0550c.
(5) 2-Polyprenyl-6-hydroxyphenol <=> 2-Polyprenyl-6-methoxyphenol. Reaction R08769 (ubiG), as in step 5 of reaction sequence 15.
(6) 2-Polyprenyl-6-methoxyphenol <=> 2-Methoxy-6-all-trans-polyprenyl-1,4-benzoquinol. 2-Polyprenyl-6-methoxyphenol + Prephenate + Acceptor <=> 2-Methoxy-6-all-trans-polyprenyl-1,4-benzoquinol + Phenylpyruvate + CO2 + Reduced acceptor (R13440, EC 1.97.1.15). Catalysed by 2-(all-trans-polyprenyl)phenol 6-hydroxylase (prephenate) UbiU: VANGNB10_cI0551c; 2-(all-trans-polyprenyl)phenol 6-hydroxylase (prephenate) UbiV: VANGNB10_cI0550c.
(7) 2-Methoxy-6-all-trans-polyprenyl-1,4-benzoquinol <=> 5-Methoxy-2-methyl-3-(all-trans-polyprenyl)benzene-1,4-diol. Reaction R09737 (ubiE), as in step 7 of reaction sequence 15.
(8) 5-Methoxy-2-methyl-3-(all-trans-polyprenyl)benzene-1,4-diol <=> 3-Demethylubiquinol. 5-Methoxy-2-methyl-3-(all-trans-polyprenyl)benzene-1,4-diol + Prephenate + Acceptor <=> 3-Demethylubiquinol + Phenylpyruvate + CO2 + Reduced acceptor (R13441, EC 1.97.1.15). Catalysed by 2-(all-trans-polyprenyl)phenol 6-hydroxylase (prephenate) UbiU: VANGNB10_cI0551c; 2-(all-trans-polyprenyl)phenol 6-hydroxylase (prephenate) UbiV: VANGNB10_cI0550c.
(9) 3-Demethylubiquinol <=> Ubiquinol. Reaction R12657 (ubiG), as in step 9 of reaction sequence 15.

Reaction sequence 20
(1) GTP <=> Formamidopyrimidine nucleoside triphosphate. GTP + H2O <=> Formamidopyrimidine nucleoside triphosphate (R00428, EC 3.5.4.16). Catalysed by GTP cyclohydrolase IA: folE (VANGNB10_cII0550c).
(2) Formamidopyrimidine nucleoside triphosphate <=> 2,5-Diaminopyrimidine nucleoside triphosphate. Formamidopyrimidine nucleoside triphosphate + H2O <=> 2,5-Diaminopyrimidine nucleoside triphosphate + Formate (R05046, EC 3.5.4.16). Catalysed by GTP cyclohydrolase IA: folE.
(3) 2,5-Diaminopyrimidine nucleoside triphosphate <=> 2,5-Diamino-6-(5'-triphosphoryl-3',4'-trihydroxy-2'-oxopentyl)-amino-4-oxopyrimidine (R05048, EC 3.5.4.16). Catalysed by GTP cyclohydrolase IA: folE.
(4) 2,5-Diamino-6-(5'-triphosphoryl-3',4'-trihydroxy-2'-oxopentyl)-amino-4-oxopyrimidine <=> 7,8-Dihydroneopterin 3'-triphosphate. 7,8-Dihydroneopterin 3'-triphosphate + H2O <=> 2,5-Diamino-6-(5'-triphosphoryl-3',4'-trihydroxy-2'-oxopentyl)-amino-4-oxopyrimidine (R04639, EC 3.5.4.16). Catalysed by GTP cyclohydrolase IA: folE.
(5) 7,8-Dihydroneopterin 3'-triphosphate <=> 6-Carboxy-5,6,7,8-tetrahydropterin. 7,8-Dihydroneopterin 3'-triphosphate + H2O <=> 6-Carboxy-5,6,7,8-tetrahydropterin + Acetaldehyde + Triphosphate (R09959, EC 4.1.2.50). Catalysed by 6-pyruvoyltetrahydropterin/6-carboxytetrahydropterin synthase: queD (VANGNB10_cI1399c).
(6) 6-Carboxy-5,6,7,8-tetrahydropterin <=> 7-Carboxy-7-carbaguanine. 6-Carboxy-5,6,7,8-tetrahydropterin <=> 7-Carboxy-7-carbaguanine + Ammonia (R10002, EC 4.3.99.3). Catalysed by 7-carboxy-7-deazaguanine synthase: VANGNB10_cI1226.
(7) 7-Carboxy-7-carbaguanine <=> 7-Cyano-7-carbaguanine. 2 ATP + Ammonia + 7-Carboxy-7-carbaguanine <=> 2 AMP + 2 Diphosphate + 7-Cyano-7-carbaguanine (R09978, EC 6.3.4.20). Catalysed by 7-cyano-7-deazaguanine synthase: queC (VANGNB10_cI1227).
(8) 7-Cyano-7-carbaguanine <=> 7-Aminomethyl-7-carbaguanine. 7-Aminomethyl-7-carbaguanine + 2 NADP+ <=> 7-Cyano-7-carbaguanine + 2 NADPH + 2 H+ (R07605, EC 1.7.1.13). Catalysed by 7-cyano-7-deazaguanine reductase: queF (VANGNB10_cI0778c).

Reaction sequence 21
(1) Oxaloacetate + Propanoyl-CoA <=> 2-Methylcitrate. 2-Methylcitrate + CoA <=> Propanoyl-CoA + Oxaloacetate + H2O (R00931, EC 2.3.3.5). Catalysed by 2-methylcitrate synthase: prpC.
(2) 2-Methylcitrate <=> 2-Methyl-trans-aconitate. 2-Methylcitrate <=> 2-Methyl-trans-aconitate + H2O (R11263, EC 4.2.1.117). Catalysed by 2-methylcitrate dehydratase (2-methyl-trans-aconitate forming): acnA (VANGNB10_cI1220).
(3) 2-Methyl-trans-aconitate <=> (Z)-But-2-ene-1,2,3-tricarboxylate (R11264, EC 5.3.3.-). Catalysed by 2-methylaconitate isomerase: VANGNB10_cI1221.
(4) (Z)-But-2-ene-1,2,3-tricarboxylate <=> (2S,3R)-3-Hydroxybutane-1,2,3-tricarboxylate. (2S,3R)-3-Hydroxybutane-1,2,3-tricarboxylate <=> (Z)-But-2-ene-1,2,3-tricarboxylate + H2O (R04425, EC 4.2.1.99). Catalysed by aconitate hydratase 2 / 2-methylisocitrate dehydratase: acnB.
(5) (2S,3R)-3-Hydroxybutane-1,2,3-tricarboxylate <=> Succinate. (2S,3R)-3-Hydroxybutane-1,2,3-tricarboxylate <=> Pyruvate + Succinate (R00409, EC 4.1.3.30). Catalysed by isocitrate/methylisocitrate lyase: aceA (VANGNB10_cI0653); methylisocitrate lyase: prpB (VANGNB10_cI1218).
(6) Succinate <=> Fumarate. Reaction R02164 (sdhA, sdhB, sdhC, sdhD, sdhA_frdA, frdB, frdC, frdD), as in step 8 of reaction sequence 5.
(7) Fumarate <=> (S)-Malate. Reaction R01082 (fumB), as in step 9 of reaction sequence 5.
(8) (S)-Malate <=> Oxaloacetate. Reaction R00342 (mdh), as in step 10 of reaction sequence 5.

Reaction sequence 22
(1) Phosphoenolpyruvate + D-Erythrose 4-phosphate <=> 2-Dehydro-3-deoxy-D-arabino-heptonate 7-phosphate. Phosphoenolpyruvate + D-Erythrose 4-phosphate + H2O <=> 2-Dehydro-3-deoxy-D-arabino-heptonate 7-phosphate + Orthophosphate (R01826, EC 2.5.1.54). Catalysed by 3-deoxy-7-phosphoheptulonate synthase: dahP (VANGNB10_67p015c), aroF (VANGNB10_cI0621), aroH-1 (VANGNB10_cI0897c), aroH-2 (VANGNB10_cI1245c), aroG (VANGNB10_cII0887c).
(2) 2-Dehydro-3-deoxy-D-arabino-heptonate 7-phosphate <=> 3-Dehydroquinate. 2-Dehydro-3-deoxy-D-arabino-heptonate 7-phosphate <=> 3-Dehydroquinate + Orthophosphate (R03083, EC 4.2.3.4). Catalysed by 3-dehydroquinate synthase: aroB (VANGNB10_cI2382c).
(3) 3-Dehydroquinate <=> 3-Dehydroshikimate. 3-Dehydroquinate <=> 3-Dehydroshikimate + H2O (R03084, EC 4.2.1.10). Catalysed by 3-dehydroquinate dehydratase II: aroQ (VANGNB10_cI2464).
(4) 3-Dehydroshikimate <=> Shikimate. Shikimate + NADP+ <=> 3-Dehydroshikimate + NADPH + H+ (R02413, EC 1.1.1.25). Catalysed by shikimate dehydrogenase: aroE (VANGNB10_cI0065).
(5) Shikimate <=> Shikimate 3-phosphate. ATP + Shikimate <=> ADP + Shikimate 3-phosphate (R02412, EC 2.7.1.71). Catalysed by shikimate kinase: aroK (VANGNB10_cI2383c).
(6) Shikimate 3-phosphate <=> 5-O-(1-Carboxyvinyl)-3-phosphoshikimate. Phosphoenolpyruvate + Shikimate 3-phosphate <=> Orthophosphate + 5-O-(1-Carboxyvinyl)-3-phosphoshikimate (R03460, EC 2.5.1.19). Catalysed by 3-phosphoshikimate 1-carboxyvinyltransferase: aroA (VANGNB10_cI1083).
(7) 5-O-(1-Carboxyvinyl)-3-phosphoshikimate <=> Chorismate. 5-O-(1-Carboxyvinyl)-3-phosphoshikimate <=> Chorismate + Orthophosphate (R01714, EC 4.2.3.5). Catalysed by chorismate synthase: aroC (VANGNB10_cI1923c).

Reaction sequence 23
(1) D-Erythrose 4-phosphate <=> 4-Phospho-D-erythronate. D-Erythrose 4-phosphate + NAD+ + H2O <=> 4-Phospho-D-erythronate + NADH + H+ (R01825, EC 1.2.1.72). Catalysed by D-erythrose 4-phosphate dehydrogenase: epd (VANGNB10_cI0348).
(2) 4-Phospho-D-erythronate <=> 2-Oxo-3-hydroxy-4-phosphobutanoate. 4-Phospho-D-erythronate + NAD+ <=> 2-Oxo-3-hydroxy-4-phosphobutanoate + NADH + H+ (R04210, EC 1.1.1.290). Catalysed by erythronate-4-phosphate dehydrogenase: pdxB (VANGNB10_cI1916c).
(3) 2-Oxo-3-hydroxy-4-phosphobutanoate <=> O-Phospho-4-hydroxy-L-threonine. O-Phospho-4-hydroxy-L-threonine + 2-Oxoglutarate <=> 2-Oxo-3-hydroxy-4-phosphobutanoate + L-Glutamate (R05085, EC 2.6.1.52). Catalysed by phosphoserine aminotransferase: serC (VANGNB10_cI1059).
(4) O-Phospho-4-hydroxy-L-threonine <=> 2-Amino-3-oxo-4-phosphonooxybutyrate. O-Phospho-4-hydroxy-L-threonine + NAD+ <=> 2-Amino-3-oxo-4-phosphonooxybutyrate + NADH + H+ (R05681, EC 1.1.1.262). Catalysed by 4-hydroxythreonine-4-phosphate dehydrogenase: pdxA (VANGNB10_cI0320c).
(5) 2-Amino-3-oxo-4-phosphonooxybutyrate <=> 3-Amino-2-oxopropyl phosphate. 2-Amino-3-oxo-4-phosphonooxybutyrate <=> 3-Amino-2-oxopropyl phosphate + CO2 (R07406, EC 1.1.1.262). Catalysed by 4-hydroxythreonine-4-phosphate dehydrogenase: pdxA.
(6) 3-Amino-2-oxopropyl phosphate <=> Pyridoxine phosphate. 3-Amino-2-oxopropyl phosphate + 1-Deoxy-D-xylulose 5-phosphate <=> Pyridoxine phosphate + Orthophosphate + 2 H2O (R05838, EC 2.6.99.2). Catalysed by pyridoxine 5-phosphate synthase: pdxJ (VANGNB10_cI2218c).
(7) Pyridoxine phosphate <=> Pyridoxal phosphate. Pyridoxine phosphate + Oxygen <=> Hydrogen peroxide + Pyridoxal phosphate (R00278, EC 1.4.3.5). Catalysed by pyridoxamine 5'-phosphate oxidase: pdxH (VANGNB10_cII0997c).

Reaction sequence 24
(1) D-Fructose 6-phosphate <=> D-Glucosamine 6-phosphate. L-Glutamine + D-Fructose 6-phosphate <=> L-Glutamate + D-Glucosamine 6-phosphate (R00768, EC 2.6.1.16). Catalysed by glutamine---fructose-6-phosphate transaminase (isomerizing): glmS (VANGNB10_cI0358).
(2) D-Glucosamine 6-phosphate <=> alpha-D-Glucosamine 1-phosphate. alpha-D-Glucosamine 1-phosphate <=> D-Glucosamine 6-phosphate (R02060, EC 5.4.2.10). Catalysed by phosphoglucosamine mutase: glmM (VANGNB10_cI0538).
(3) alpha-D-Glucosamine 1-phosphate <=> N-Acetyl-alpha-D-glucosamine 1-phosphate. Acetyl-CoA + alpha-D-Glucosamine 1-phosphate <=> CoA + N-Acetyl-alpha-D-glucosamine 1-phosphate (R05332, EC 2.3.1.157). Catalysed by bifunctional UDP-N-acetylglucosamine pyrophosphorylase / glucosamine-1-phosphate N-acetyltransferase: glmU (VANGNB10_cI2698c).
(4) N-Acetyl-alpha-D-glucosamine 1-phosphate <=> UDP-N-acetyl-alpha-D-glucosamine. UTP + N-Acetyl-alpha-D-glucosamine 1-phosphate <=> Diphosphate + UDP-N-acetyl-alpha-D-glucosamine (R00416, EC 2.7.7.23). Catalysed by bifunctional UDP-N-acetylglucosamine pyrophosphorylase / glucosamine-1-phosphate N-acetyltransferase: glmU.
(5) UDP-N-acetyl-alpha-D-glucosamine <=> UDP-N-acetyl-3-(1-carboxyvinyl)-D-glucosamine. Phosphoenolpyruvate + UDP-N-acetyl-alpha-D-glucosamine <=> UDP-N-acetyl-3-(1-carboxyvinyl)-D-glucosamine + Orthophosphate (R00660, EC 2.5.1.7). Catalysed by UDP-N-acetylglucosamine 1-carboxyvinyltransferase: murA (VANGNB10_cI2271c).
(6) UDP-N-acetyl-3-(1-carboxyvinyl)-D-glucosamine <=> UDP-N-acetylmuramate. UDP-N-acetylmuramate + NAD+ <=> UDP-N-acetyl-3-(1-carboxyvinyl)-D-glucosamine + NADH + H+ (R03191, EC 1.3.1.98). Catalysed by UDP-N-acetylmuramate dehydrogenase: murB (VANGNB10_cI0200). Alternatively: UDP-N-acetylmuramate + NADP+ <=> UDP-N-acetyl-3-(1-carboxyvinyl)-D-glucosamine + NADPH + H+ (R03192, EC 1.3.1.98). Catalysed by UDP-N-acetylmuramate dehydrogenase: murB.

Reaction sequence 25
(1) Chorismate <=> Anthranilate. Chorismate + Ammonia <=> Anthranilate + Pyruvate + H2O (R00985, EC 4.1.3.27). Catalysed by anthranilate synthase component I: trpE (VANGNB10_cI1025c); anthranilate synthase component II: trpGD (VANGNB10_cI1024c). Alternatively: Chorismate + L-Glutamine <=> Anthranilate + Pyruvate + L-Glutamate (R00986, EC 4.1.3.27). Catalysed by anthranilate synthase component I: trpE; anthranilate synthase component II: trpGD.
(2) Anthranilate <=> N-(5-Phospho-D-ribosyl)anthranilate. N-(5-Phospho-D-ribosyl)anthranilate + Diphosphate <=> Anthranilate + 5-Phospho-alpha-D-ribose 1-diphosphate (R01073, EC 2.4.2.18). Catalysed by anthranilate phosphoribosyltransferase: trpD (VANGNB10_cI1023c).
(3) N-(5-Phospho-D-ribosyl)anthranilate <=> 1-(2-Carboxyphenylamino)-1-deoxy-D-ribulose 5-phosphate (R03509, EC 5.3.1.24). Catalysed by indole-3-glycerol phosphate synthase / phosphoribosylanthranilate isomerase: trpC (VANGNB10_cI1022c).
(4) 1-(2-Carboxyphenylamino)-1-deoxy-D-ribulose 5-phosphate <=> Indoleglycerol phosphate. 1-(2-Carboxyphenylamino)-1-deoxy-D-ribulose 5-phosphate <=> Indoleglycerol phosphate + CO2 + H2O (R03508, EC 4.1.1.48). Catalysed by indole-3-glycerol phosphate synthase / phosphoribosylanthranilate isomerase: trpC.
(5) Indoleglycerol phosphate <=> L-Tryptophan. L-Serine + Indoleglycerol phosphate <=> L-Tryptophan + D-Glyceraldehyde 3-phosphate + H2O (R02722, EC 4.2.1.20). Catalysed by tryptophan synthase alpha chain: trpA (VANGNB10_cI1020c); tryptophan synthase beta chain: trpB (VANGNB10_cI1021c).

Reaction sequence 26
(1) L-Glutamine <=> Carbamoyl phosphate. 2 ATP + L-Glutamine + HCO3- + H2O <=> 2 ADP + Orthophosphate + L-Glutamate + Carbamoyl phosphate (R00575, EC 6.3.5.5). Catalysed by carbamoyl-phosphate synthase large subunit: carB (VANGNB10_cI2158c); carbamoyl-phosphate synthase small subunit: carA (VANGNB10_cI2159c).
(2) Carbamoyl phosphate <=> N-Carbamoyl-L-aspartate. Carbamoyl phosphate + L-Aspartate <=> Orthophosphate + N-Carbamoyl-L-aspartate (R01397, EC 2.1.3.2). Catalysed by aspartate carbamoyltransferase catalytic subunit: pyrB-1 (VANGNB10_cI2265), pyrB-2 (VANGNB10_cI2451); aspartate carbamoyltransferase regulatory subunit: pyrI-1 (VANGNB10_cI2266), pyrI-2 (VANGNB10_cI2452).
(3) N-Carbamoyl-L-aspartate <=> (S)-Dihydroorotate. (S)-Dihydroorotate + H2O <=> N-Carbamoyl-L-aspartate (R01993, EC 3.5.2.3). Catalysed by dihydroorotase: VANGNB10_cI0694c, pyrC (VANGNB10_cII0838).
(4) (S)-Dihydroorotate <=> Orotate. (S)-Dihydroorotate + Quinone <=> Orotate + Hydroquinone (R01868, EC 1.3.5.2). Catalysed by dihydroorotate dehydrogenase: pyrD (VANGNB10_cI1261).
(5) Orotate + 5-Phospho-alpha-D-ribose 1-diphosphate <=> Orotidine 5'-phosphate. Orotidine 5'-phosphate + Diphosphate <=> Orotate + 5-Phospho-alpha-D-ribose 1-diphosphate (R01870, EC 2.4.2.10). Catalysed by orotate phosphoribosyltransferase: pyrE (VANGNB10_cI2553c).
(6) Orotidine 5'-phosphate <=> UMP. Orotidine 5'-phosphate <=> UMP + CO2 (R00965, EC 4.1.1.23). Catalysed by orotidine-5'-phosphate decarboxylase: pyrF (VANGNB10_cI0992).

Reaction sequence 27
(1) Acetyl-CoA + Oxaloacetate <=> Citrate. Reaction R00351 (gltA, prpC), as in step 1 of reaction sequence 5.
(2) Citrate <=> cis-Aconitate. Reaction R01325 (acnB), as in step 2 of reaction sequence 5.
(3) cis-Aconitate <=> Isocitrate. Reaction R01900 (acnB), as in step 2 of reaction sequence 5.
(4) Isocitrate <=> Glyoxylate. Isocitrate <=> Succinate + Glyoxylate (R00479, EC 4.1.3.1). Catalysed by isocitrate/methylisocitrate lyase: aceA.
(5) Acetyl-CoA + Glyoxylate <=> (S)-Malate. (S)-Malate + CoA <=> Acetyl-CoA + H2O + Glyoxylate (R00472, EC 2.3.3.9). Catalysed by malate synthase: aceB (VANGNB10_cI0652), VANGNB10_cII0875c.
(6) (S)-Malate <=> Oxaloacetate. Reaction R00342 (mdh), as in step 10 of reaction sequence 5.

Reaction sequence 28
(1) L-Glutamate <=> N-Acetyl-L-glutamate. Acetyl-CoA + L-Glutamate <=> CoA + N-Acetyl-L-glutamate (R00259, EC 2.3.1.1). Catalysed by argininosuccinate lyase / amino-acid N-acetyltransferase: argHA (VANGNB10_cI2394c); amino-acid N-acetyltransferase: argA (VANGNB10_cI2098).
(2) N-Acetyl-L-glutamate <=> N-Acetyl-L-glutamate 5-phosphate. ATP + N-Acetyl-L-glutamate <=> ADP + N-Acetyl-L-glutamate 5-phosphate (R02649, EC 2.7.2.8). Catalysed by acetylglutamate kinase: argB (VANGNB10_cI2396c).
(3) N-Acetyl-L-glutamate 5-phosphate <=> N-Acetyl-L-glutamate 5-semialdehyde. N-Acetyl-L-glutamate 5-semialdehyde + Orthophosphate + NADP+ <=> N-Acetyl-L-glutamate 5-phosphate + NADPH + H+ (R03443, EC 1.2.1.38). Catalysed by N-acetyl-gamma-glutamyl-phosphate reductase: argC (VANGNB10_cI2397c).
(4) N-Acetyl-L-glutamate 5-semialdehyde <=> N-Acetylornithine. N-Acetylornithine + 2-Oxoglutarate <=> N-Acetyl-L-glutamate 5-semialdehyde + L-Glutamate (R02283, EC 2.6.1.11). Catalysed by acetylornithine/N-succinyldiaminopimelate aminotransferase: aruC.
(5) N-Acetylornithine <=> L-Ornithine. N-Acetylornithine + H2O <=> Acetate + L-Ornithine (R00669, EC 3.5.1.16). Catalysed by acetylornithine deacetylase: argE (VANGNB10_cI2398).

Reaction sequence 29
(1) IMP <=> Xanthosine 5'-phosphate. IMP + NAD+ + H2O <=> Xanthosine 5'-phosphate + NADH + H+ (R01130, EC 1.1.1.205). Catalysed by IMP dehydrogenase: guaB (VANGNB10_cI0680).
(2) Xanthosine 5'-phosphate <=> GMP. ATP + Xanthosine 5'-phosphate + Ammonia <=> AMP + Diphosphate + GMP (R01230, EC 6.3.5.2). Catalysed by GMP synthase (glutamine-hydrolysing): guaA (VANGNB10_cI0681). Alternatively: ATP + Xanthosine 5'-phosphate + L-Glutamine + H2O <=> AMP + Diphosphate + GMP + L-Glutamate (R01231, EC 6.3.5.2). Catalysed by GMP synthase (glutamine-hydrolysing): guaA.
(3) GMP <=> GDP. ATP + GMP <=> ADP + GDP (R00332, EC 2.7.4.8). Catalysed by guanylate kinase: gmk (VANGNB10_cI0188c).
(4) GDP <=> GTP. ATP + GDP <=> ADP + GTP (R00330, EC 2.7.4.6). Catalysed by nucleoside-diphosphate kinase: ndk.

Reaction sequence 30
(1) UMP <=> UDP. ATP + UMP <=> ADP + UDP (R00158, EC 2.7.4.22). Catalysed by uridylate kinase: pyrH (VANGNB10_cI2045c).
(2) UDP <=> UTP. ATP + UDP <=> ADP + UTP (R00156, EC 2.7.4.6). Catalysed by nucleoside-diphosphate kinase: ndk.
(3) UTP <=> CTP. ATP + UTP + Ammonia <=> ADP + Orthophosphate + CTP (R00571, EC 6.3.4.2). Catalysed by CTP synthase: pyrG (VANGNB10_cI2212c). Alternatively: ATP + UTP + L-Glutamine + H2O <=> ADP + Orthophosphate + CTP + L-Glutamate (R00573, EC 6.3.4.2). Catalysed by CTP synthase: pyrG.
(4) CTP <=> CDP. ATP + CDP <=> ADP + CTP (R00570, EC 2.7.4.6). Catalysed by nucleoside-diphosphate kinase: ndk.

Reaction sequence 31
(1) L-Aspartate <=> 4-Phospho-L-aspartate. Reaction R00480 (lysC, VANGNB10_cI0451, VANGNB10_cII0770c, thrA, metL), as in step 1 of reaction sequence 10.
(2) 4-Phospho-L-aspartate <=> L-Aspartate 4-semialdehyde. Reaction R02291 (asd-g, asd-b), as in step 2 of reaction sequence 10.
(3) L-Aspartate 4-semialdehyde <=> L-2,4-Diaminobutanoate. L-Glutamate + L-Aspartate 4-semialdehyde <=> 2-Oxoglutarate + L-2,4-Diaminobutanoate (R06977, EC 2.6.1.76). Catalysed by diaminobutyrate-2-oxoglutarate transaminase: VANGNB10_cI1166, ectB (VANGNB10_cII0772c).
(4) L-2,4-Diaminobutanoate <=> N(gamma)-Acetyldiaminobutyrate. L-2,4-Diaminobutanoate + Acetyl-CoA <=> N(gamma)-Acetyldiaminobutyrate + CoA (R06978, EC 2.3.1.178). Catalysed by L-2,4-diaminobutyric acid acetyltransferase: ectA (VANGNB10_cII0773c).
(5) N(gamma)-Acetyldiaminobutyrate <=> Ectoine. N(gamma)-Acetyldiaminobutyrate <=> H2O + Ectoine (R06979, EC 4.2.1.108). Catalysed by L-ectoine synthase: ectC (VANGNB10_cII0771c).

Reaction sequence 32
(1) Sedoheptulose 7-phosphate <=> D-glycero-beta-D-manno-Heptose 7-phosphate (R05645, EC 5.3.1.28). Catalysed by D-sedoheptulose 7-phosphate isomerase: VANGNB10_cI2017c.
(2) D-glycero-beta-D-manno-Heptose 7-phosphate <=> D-glycero-beta-D-manno-Heptose 1,7-bisphosphate. ATP + D-glycero-beta-D-manno-Heptose 7-phosphate <=> ADP + D-glycero-beta-D-manno-Heptose 1,7-bisphosphate (R05646, EC 2.7.1.167). Catalysed by D-beta-D-heptose 7-phosphate kinase / D-beta-D-heptose 1-phosphate adenosyltransferase: rfaE (VANGNB10_cI2201c).
(3) D-glycero-beta-D-manno-Heptose 1,7-bisphosphate <=> D-glycero-beta-D-manno-Heptose 1-phosphate. D-glycero-beta-D-manno-Heptose 1,7-bisphosphate + H2O <=> D-glycero-beta-D-manno-Heptose 1-phosphate + Orthophosphate (R05647, EC 3.1.3.82). Catalysed by D-glycero-D-manno-heptose 1,7-bisphosphate phosphatase: gmhB (VANGNB10_cI0784).
(4) D-glycero-beta-D-manno-Heptose 1-phosphate <=> ADP-D-glycero-beta-D-manno-heptose. ATP + D-glycero-beta-D-manno-Heptose 1-phosphate <=> Diphosphate + ADP-D-glycero-beta-D-manno-heptose (R05644, EC 2.7.7.70). Catalysed by D-beta-D-heptose 7-phosphate kinase / D-beta-D-heptose 1-phosphate adenosyltransferase: rfaE.
(5) ADP-D-glycero-beta-D-manno-heptose <=> ADP-L-glycero-beta-D-manno-heptose (R05176, EC 5.1.3.20). Catalysed by ADP-L-glycero-D-manno-heptose 6-epimerase: hldD (VANGNB10_cI2528).

Reaction sequence 33
(1) L-Tyrosine <=> 3-(4-Hydroxyphenyl)pyruvate. L-Tyrosine + 2-Oxoglutarate <=> 3-(4-Hydroxyphenyl)pyruvate + L-Glutamate (R00734, EC 2.6.1.1, 2.6.1.57, 2.6.1.9). Catalysed by aspartate aminotransferase: VANGNB10_cII0573c; histidinol-phosphate aminotransferase: hisC; aromatic-amino-acid transaminase: aspC (VANGNB10_cI1413).
(2) 3-(4-Hydroxyphenyl)pyruvate <=> Homogentisate. 3-(4-Hydroxyphenyl)pyruvate + Oxygen <=> Homogentisate + CO2 (R02521, EC 1.13.11.27). Catalysed by 4-hydroxyphenylpyruvate dioxygenase: hppD (VANGNB10_cI1325c).
(3) Homogentisate <=> 4-Maleylacetoacetate. Homogentisate + Oxygen <=> 4-Maleylacetoacetate (R02519, EC 1.13.11.5). Catalysed by homogentisate 1,2-dioxygenase: VANGNB10_cI1324c.
(4) 4-Maleylacetoacetate <=> 4-Fumarylacetoacetate (R03181, EC 5.2.1.2). Catalysed by maleylacetoacetate isomerase: maiA (VANGNB10_cI1322c).
(5) 4-Fumarylacetoacetate <=> Acetoacetate + Fumarate. Acetoacetate + Fumarate <=> 4-Fumarylacetoacetate + H2O (R01364, EC 3.7.1.2). Catalysed by fumarylacetoacetate (FAA) hydrolase: VANGNB10_cI1323c.

Reaction sequence 34
(1) L-Aspartate <=> Iminoaspartate. L-Aspartate + Oxygen <=> Iminoaspartate + Hydrogen peroxide (R00481, EC 1.4.3.16). Catalysed by L-aspartate oxidase: nadB (VANGNB10_cI2228).
(2) Iminoaspartate <=> Quinolinate. Quinolinate + 2 H2O + Orthophosphate <=> Iminoaspartate + Glycerone phosphate (R04292, EC 2.5.1.72). Catalysed by quinolinate synthase: nadA (VANGNB10_cI1661c).
(3) Quinolinate <=> Nicotinate D-ribonucleotide. Nicotinate D-ribonucleotide + Diphosphate + CO2 <=> Quinolinate + 5-Phospho-alpha-D-ribose 1-diphosphate (R03348, EC 2.4.2.19). Catalysed by nicotinate-nucleotide pyrophosphorylase (carboxylating): nadC (VANGNB10_cI0474c).
(4) Nicotinate D-ribonucleotide <=> Deamino-NAD+. ATP + Nicotinate D-ribonucleotide <=> Diphosphate + Deamino-NAD+ (R03005, EC 2.7.7.18). Catalysed by nicotinate-nucleotide adenylyltransferase: VANGNB10_cII0775c.
(5) Deamino-NAD+ <=> NAD+. ATP + Deamino-NAD+ + Ammonia <=> AMP + Diphosphate + NAD+ (R00189, EC 6.3.1.5). Catalysed by NAD+ synthase: nadE (VANGNB10_cII0776).

Reaction sequence 35
(1) Pantothenate <=> D-4'-Phosphopantothenate. ATP + Pantothenate <=> ADP + D-4'-Phosphopantothenate (R03018, EC 2.7.1.33). Catalysed by type I pantothenate kinase: coaA (VANGNB10_cI0202c).
(2) D-4'-Phosphopantothenate <=> (R)-4'-Phosphopantothenoyl-L-cysteine. CTP + D-4'-Phosphopantothenate + L-Cysteine <=> CMP + Diphosphate + (R)-4'-Phosphopantothenoyl-L-cysteine (R04231, EC 6.3.2.5). Catalysed by phosphopantothenoylcysteine decarboxylase / phosphopantothenate---cysteine ligase: coaBC (VANGNB10_cI2549).
(3) (R)-4'-Phosphopantothenoyl-L-cysteine <=> Pantetheine 4'-phosphate. (R)-4'-Phosphopantothenoyl-L-cysteine <=> Pantetheine 4'-phosphate + CO2 (R03269, EC 4.1.1.36). Catalysed by phosphopantothenoylcysteine decarboxylase / phosphopantothenate---cysteine ligase: coaBC.
(4) Pantetheine 4'-phosphate <=> Dephospho-CoA. ATP + Pantetheine 4'-phosphate <=> Diphosphate + Dephospho-CoA (R03035, EC 2.7.7.3). Catalysed by pantetheine-phosphate adenylyltransferase: coaD (VANGNB10_cI2543).
(5) Dephospho-CoA <=> CoA. ATP + Dephospho-CoA <=> ADP + CoA (R00130, EC 2.7.1.24). Catalysed by dephospho-CoA kinase: coaE (VANGNB10_cI0469c).

Reaction sequence 36
(1) Pimeloyl-[acyl-carrier protein] <=> 8-Amino-7-oxononanoate. Pimeloyl-[acyl-carrier protein] + L-Alanine <=> 8-Amino-7-oxononanoate + Acyl-carrier protein + CO2 (R10124, EC 2.3.1.47). Catalysed by 8-amino-7-oxononanoate synthase: bioF (VANGNB10_cI1728c).
(2) New starting compound: Pimeloyl-CoA <=> 8-Amino-7-oxononanoate. Pimeloyl-CoA + L-Alanine <=> 8-Amino-7-oxononanoate + CoA + CO2 (R03210, EC 2.3.1.47). Catalysed by 8-amino-7-oxononanoate synthase: bioF.
(3) 8-Amino-7-oxononanoate <=> 7,8-Diaminononanoate. S-Adenosyl-L-methionine + 8-Amino-7-oxononanoate <=> S-Adenosyl-4-methylthio-2-oxobutanoate + 7,8-Diaminononanoate (R03231, EC 2.6.1.62). Catalysed by adenosylmethionine---8-amino-7-oxononanoate aminotransferase: bioA (VANGNB10_cI1730).
(4) 7,8-Diaminononanoate <=> Dethiobiotin. ATP + 7,8-Diaminononanoate + CO2 <=> ADP + Orthophosphate + Dethiobiotin (R03182, EC 6.3.3.3). Catalysed by dethiobiotin synthetase: bioD (VANGNB10_cI1726c).
(5) Dethiobiotin <=> Biotin. Dethiobiotin + Sulfur donor + 2 S-Adenosyl-L-methionine + 2 e- + 2 H+ <=> Biotin + 2 L-Methionine + 2 5'-Deoxyadenosine (R01078, EC 2.8.1.6). Catalysed by biotin synthase: bioB (VANGNB10_cI1729c).

Reaction sequence 37
(1) Ascorbate <=> L-Ascorbate 6-phosphate. Protein N(pi)-phospho-L-histidine + Ascorbate <=> Protein histidine + L-Ascorbate 6-phosphate (R07671, EC 2.7.1.194). Catalysed by ascorbate PTS system EIIA or EIIAB component: ulaC? (VANGNB10_cII0119c); ascorbate PTS system EIIB component: ulaA (VANGNB10_cII0120c).
(2) L-Ascorbate 6-phosphate <=> 3-Dehydro-L-gulonate 6-phosphate. L-Ascorbate 6-phosphate + H2O <=> 3-Dehydro-L-gulonate 6-phosphate (R07677, EC 3.1.1.-). Catalysed by L-ascorbate 6-phosphate lactonase: VANGNB10_cII0122.
(3) 3-Dehydro-L-gulonate 6-phosphate <=> L-Xylulose 5-phosphate. 3-Dehydro-L-gulonate 6-phosphate + H+ <=> L-Xylulose 5-phosphate + CO2 (R07125, EC 4.1.1.85). Catalysed by 3-dehydro-L-gulonate-6-phosphate decarboxylase: sgbH (VANGNB10_cII0116c).
(4) L-Xylulose 5-phosphate <=> L-Ribulose 5-phosphate. L-Ribulose 5-phosphate <=> L-Xylulose 5-phosphate (R03244, EC 5.1.3.22). Catalysed by L-ribulose-5-phosphate 3-epimerase: VANGNB10_cII0115c.
(5) L-Ribulose 5-phosphate <=> D-Xylulose 5-phosphate (R05850, EC 5.1.3.4). Catalysed by L-ribulose-5-phosphate 4-epimerase: VANGNB10_cI2664c, ulaF (VANGNB10_cII0118c).

Reaction sequence 38
(1) GTP <=> (8S)-3',8-Cyclo-7,8-dihydroguanosine 5'-triphosphate. GTP + S-Adenosyl-L-methionine + Reduced acceptor <=> (8S)-3',8-Cyclo-7,8-dihydroguanosine 5'-triphosphate + 5'-Deoxyadenosine + L-Methionine + Acceptor (R09394, EC 4.1.99.22). Catalysed by GTP 3',8-cyclase: moaA (VANGNB10_cI0903).
(2) (8S)-3',8-Cyclo-7,8-dihydroguanosine 5'-triphosphate <=> Precursor Z. (8S)-3',8-Cyclo-7,8-dihydroguanosine 5'-triphosphate + H2O <=> Precursor Z + Diphosphate (R11372, EC 4.6.1.17). Catalysed by cyclic pyranopterin monophosphate synthase: moaC (VANGNB10_cI0905).
(3) Precursor Z <=> Molybdopterin. Precursor Z + 2 Thiocarboxy-[sulfur-carrier protein] <=> Molybdopterin + 2 Sulfur-carrier protein (R09395, EC 2.8.1.12). Catalysed by molybdopterin synthase catalytic subunit: moaE (VANGNB10_cI0907).
(4) Molybdopterin <=> Adenylated molybdopterin. ATP + Molybdopterin <=> Diphosphate + Adenylated molybdopterin (R09726, EC 2.7.7.75). Catalysed by molybdopterin adenylyltransferase: moaB (VANGNB10_cI0904).
(5) Adenylated molybdopterin <=> Molybdoenzyme molybdenum cofactor. Adenylated molybdopterin + Molybdate <=> Molybdoenzyme molybdenum cofactor + AMP + H2O (R09735, EC 2.10.1.1). Catalysed by molybdopterin molybdotransferase: moeA (VANGNB10_cII0551).

Reaction sequence 39
(1) IMP <=> N6-(1,2-Dicarboxyethyl)-AMP. GTP + IMP + L-Aspartate <=> GDP + Orthophosphate + N6-(1,2-Dicarboxyethyl)-AMP (R01135, EC 6.3.4.4). Catalysed by adenylosuccinate synthase: purA (VANGNB10_cI2355c).
(2) N6-(1,2-Dicarboxyethyl)-AMP <=> AMP. N6-(1,2-Dicarboxyethyl)-AMP <=> Fumarate + AMP (R01083, EC 4.3.2.2). Catalysed by adenylosuccinate lyase: purB.
(3) AMP <=> ADP. ATP + AMP <=> 2 ADP (R00127, EC 2.7.4.3). Catalysed by adenylate kinase: adk (VANGNB10_cI0859).
(4) ADP <=> ATP. ATP + NDP <=> ADP + Nucleoside triphosphate (R00331, EC 2.7.4.6). Catalysed by nucleoside-diphosphate kinase: ndk.

Reaction sequence 40
(1) D-Ribulose 5-phosphate <=> D-Arabinose 5-phosphate. D-Arabinose 5-phosphate <=> D-Ribulose 5-phosphate (R01530, EC 5.3.1.13). Catalysed by arabinose-5-phosphate isomerase: arabinose 5-phosphate isomerase (VANGNB10_cI2279).
(2) D-Arabinose 5-phosphate <=> 3-Deoxy-D-manno-octulosonate 8-phosphate. 3-Deoxy-D-manno-octulosonate 8-phosphate + Orthophosphate <=> Phosphoenolpyruvate + D-Arabinose 5-phosphate + H2O (R03254, EC 2.5.1.55). Catalysed by 2-dehydro-3-deoxyphosphooctonate aldolase (KDO 8-P synthase): kdsA (VANGNB10_cI1974c).

Name of this pathway: Metabolic pathways - Vibrio anguillarum NB10
KEGG pathway vau01100
